Fatty acid synthesis in an organism or community that the file does not name
Subsystem of SRR9220302.asm1 (Gibbons-Lab/2021_microbiome_course_data), a genome-scale metabolic model of an organism or community that the file does not name. It holds 4 reactions and 1 gene.
The model file names no subsystems; reactions are grouped by the subsystem or pathway that their identifiers have in BiGG, VMH, KEGG or MetaCyc, so a group may be only a fragment of its pathway.

1. Fatty acid biosynthesis (n-C14:1) (FASC141ACP)
   Dodecanoyl-ACP (n-C12:0ACP) + 2 H+ + Malonyl-[acyl-carrier protein] + NADPH => Acyl carrier protein + CO2 + H2O + NADP+ + Cis-tetradec-7-enoyl-[acyl-carrier protein] (n-C14:1)  (cytosol)

2. B-ketoacyl synthetase (octadecanoate) (KAS13), EC 2.3.1.41
   Acetyl-CoA + 23 H+ + 8 Malonyl CoA + 16 NADPH => 8 CO2 + 9 CoA + 7 H2O + 16 NADP+ + Octadecanoate (n-C18:0)  (cytosol)
   Genes: k141_53_27

3. B-ketoacyl synthetase (n-C18:1) (KAS17)
   Acetyl-CoA + 22 H+ + 8 Malonyl CoA + 15 NADPH => 8 CO2 + 9 CoA + 7 H2O + 15 NADP+ + Octadecenoate (n-C18:1)  (cytosol)
   Genes: k141_53_27

4. B-ketoacyl synthetase (n-C16:1) (KAS7)
   Acetyl-CoA + 19 H+ + 7 Malonyl CoA + 13 NADPH => 7 CO2 + 8 CoA + 6 H2O + Hexadecenoate (n-C16:1) + 13 NADP+  (cytosol)
   Genes: k141_53_27